Path2Models BMID000000140719: One carbon pool by folate
Organism: Halothermothrix orenii (strain H 168 / OCM 544 / DSM 9562)
23 reactions and 20 genes.
The model assigns no subsystems; reactions are grouped by the KEGG pathway of their KEGG reaction, so a group may be only a fragment of its pathway. Arrows are two-way because the pipeline did not curate directions.

1. 5,10-methylenetetrahydrofolate,NADPH:dUMP C-methyltransferase (MNXR16754_i), EC 2.1.1.148
   H(+) + (6R)-5,10-methylenetetrahydrofolate + dUMP + NADPH <-> dTMP + NADP(+) + (6S)-5,6,7,8-tetrahydrofolate  (intracellular)
   Genes: Hore_00980 or MetaCyc_GHB1_119_MONOMER
   KEGG R06613

2. 5,10-Methylenetetrahydrofolate:dUMP C-methyltransferase (MNXR5095_i), EC 2.1.1.45
   (6R)-5,10-methylenetetrahydrofolate + dUMP <-> dTMP + dihydrofolate(2-)  (intracellular)
   KEGG R02101

3. 5,6,7,8-tetrahydrofolate:NADP+ oxidoreductase (MNXR1561_i), EC 1.5.1.3
   H(+) + dihydrofolate(2-) + NADPH <-> NADP(+) + (6S)-5,6,7,8-tetrahydrofolate  (intracellular)
   KEGG R00939

4. 5,10-methylenetetrahydrofolate:NADP+ oxidoreductase (MNXR3642_i), EC 1.5.1.5
   (6R)-5,10-methylenetetrahydrofolate + NADP(+) <-> (6R)-5,10-methenyltetrahydrofolate + NADPH  (intracellular)
   Genes: Hore_06480 or MetaCyc_GHB1_684_MONOMER
   KEGG R01220

5. R04326 (MNXR15637_i), EC 2.1.2.2
   H2O + N(1)-(5-phospho-D-ribosyl)glycinamide(1-) + (6R)-5,10-methenyltetrahydrofolate <-> 2 H(+) + N(2)-formyl-N(1)-(5-phospho-D-ribosyl)glycinamide(2-) + (6S)-5,6,7,8-tetrahydrofolate  (intracellular)
   Genes: Hore_22100
   KEGG R04326

6. 10-Formyltetrahydrofolate:5'-phosphoribosylglycinamide formyltransferase (MNXR2551_i), EC 2.1.2.2
   H(+) + N(2)-formyl-N(1)-(5-phospho-D-ribosyl)glycinamide(2-) + (6S)-5,6,7,8-tetrahydrofolate <-> 10-formyltetrahydrofolate(2-) + N(1)-(5-phospho-D-ribosyl)glycinamide(1-)  (intracellular)
   Genes: Hore_22100 or Hore_00600 or Hore_22090 or MetaCyc_GHB1_2286_MONOMER
   KEGG R04325

7. 10-Formyltetrahydrofolate:5'-phosphoribosyl-5-amino-4-imidazolecarboxamide formyltransferase (MNXR588_i), EC 2.1.2.3
   10-formyltetrahydrofolate(2-) + 5-amino-1-(5-phospho-D-ribosyl)imidazole-4-carboxamide(2-) <-> 5-formamido-1-(5-phospho-D-ribosyl)imidazole-4-carboxamide(2-) + (6S)-5,6,7,8-tetrahydrofolate  (intracellular)
   Genes: Hore_22090 or Hore_00600 or Hore_22100 or MetaCyc_GHB1_2285_MONOMER
   KEGG R04560

8. 5,10-Methylenetetrahydrofolate:glycine hydroxymethyltransferase (MNXR2619_i), EC 2.1.2.1
   (6R)-5,10-methylenetetrahydrofolate + H2O + glycine <-> L-serine + (6S)-5,6,7,8-tetrahydrofolate  (intracellular)
   Genes: Hore_16130 or Hore_23440 or MetaCyc_GHB1_1677_MONOMER
   KEGG R00945

9. S-aminomethyldihydrolipoylprotein:(6S)-tetrahydrofolate aminomethyltransferase (ammonia-forming) (MNXR55550_i), EC 2.1.2.10
   NH4(+) + dihydrolipoylprotein + (6R)-5,10-methylenetetrahydrofolate <-> (6S)-5,6,7,8-tetrahydrofolate + S(8)-aminomethyldihydrolipoylprotein  (intracellular)
   Genes: Hore_23440 or Hore_16130
   KEGG R04125

10. 5-Methyltetrahydrofolate:L-homocysteine S-methyltransferase (MNXR3495_i), EC 2.1.1.13, 2.1.1.14
   L-methionine zwitterion + (6S)-5,6,7,8-tetrahydrofolate <-> homocysteine zwitterion + 5-methyltetrahydrofolate(2-)  (intracellular)
   Genes: Hore_15360 or Hore_19590 or MetaCyc_GHB1_1594_MONOMER
   KEGG R00946

11. Trimethylsulfonium:tetrahydrofolate N-methyltransferase (MNXR15078_i), EC 2.1.1.19
   H(+) + 5-methyltetrahydrofolate(2-) + dimethyl sulfide <-> trimethylsulfonium + (6S)-5,6,7,8-tetrahydrofolate  (intracellular)
   KEGG R02573

12. 10-Formyltetrahydrofolate:L-methionyl-tRNA N-formyltransferase (MNXR55425_i), EC 2.1.2.9
   (6S)-5,6,7,8-tetrahydrofolate + N-formylmethionyl-tRNA(fMet) <-> 10-formyltetrahydrofolate(2-) + Met-tRNA(Met)  (intracellular)
   Genes: Hore_09900
   KEGG R03940

13. 5,10-Methenyltetrahydrofolate 5-hydrolase (decyclizing) (MNXR3641_i), EC 3.5.4.9, 6.3.4.3
   H2O + (6R)-5,10-methenyltetrahydrofolate <-> H(+) + 10-formyltetrahydrofolate(2-)  (intracellular)
   Genes: Hore_06480 or MetaCyc_GHB1_684_MONOMER
   KEGG R01655

14. Formate:tetrahydrofolate ligase (ADP-forming) (MNXR2319_i), EC 3.5.4.9, 6.3.4.3
   ATP + formate + (6S)-5,6,7,8-tetrahydrofolate <-> 10-formyltetrahydrofolate(2-) + ADP + phosphate  (intracellular)
   Genes: Hore_00600 or Hore_22090 or Hore_22100 or MetaCyc_GHB1_77_MONOMER
   KEGG R00943

15. 10-Formyltetrahydrofolate amidohydrolase (MNXR2317_i), EC 3.5.1.10
   H2O + 10-formyltetrahydrofolate(2-) <-> H(+) + formate + (6S)-5,6,7,8-tetrahydrofolate  (intracellular)
   KEGG R00944

16. 5,10-Methylenetetrahydrofolate:D-alanine 2-hydroxymethyltransferase (MNXR14750_i), EC 2.1.2.7
   D-alanine zwitterion + (6R)-5,10-methylenetetrahydrofolate + H2O <-> 2-methylserine zwitterion + (6S)-5,6,7,8-tetrahydrofolate  (intracellular)
   Genes: Hore_16130 or Hore_23440
   KEGG R01225

17. 5-Formiminotetrahydrofolate:glycine N-formiminotransferase (MNXR6198_i), EC 2.1.2.4
   glycine + 5-formimidoyltetrahydrofolate(2-) <-> N-formimidoylglycine zwitterion + (6S)-5,6,7,8-tetrahydrofolate  (intracellular)
   Genes: MetaCyc_GHB1_1802_MONOMER
   KEGG R02729

18. 5-methyltetrahydrofolate:NAD+ oxidoreductase (MNXR3644_i), EC 1.5.1.20
   H(+) + NADH(2-) + (6R)-5,10-methylenetetrahydrofolate <-> 5-methyltetrahydrofolate(2-) + NAD(+)  (intracellular)
   Genes: MetaCyc_GHB1_2024_MONOMER
   KEGG R07168

19. 5-methyltetrahydrofolate:ferredoxin oxidoreductase (MNXR8683_i), EC 1.5.7.1
   2 H(+) + 2 reduced ferredoxin + (6R)-5,10-methylenetetrahydrofolate <-> 2 oxidized ferredoxin + 5-methyltetrahydrofolate(2-)  (intracellular)
   Genes: MetaCyc_GHB1_2024_MONOMER
   KEGG R01217

20. 5,10-methylenetetrahydrofolate:NAD+ oxidoreductase (MNXR3643_i), EC 1.5.1.15, 1.5.1.5
   (6R)-5,10-methylenetetrahydrofolate + NAD(+) <-> NADH(2-) + (6R)-5,10-methenyltetrahydrofolate  (intracellular)
   Genes: Hore_06480 or MetaCyc_GHB1_684_MONOMER
   KEGG R01218

21. 5-Formyltetrahydrofolate cyclo-ligase (ADP-forming) (MNXR55443_i), EC 6.3.3.2
   H(+) + ATP + 5-Formyltetrahydrofolate <-> H(+) + (6R)-5,10-methenyltetrahydrofolate + ADP + phosphate  (intracellular)
   Genes: Hore_12040
   KEGG R02301

22. S-Aminomethyldihydrolipoylprotein:(6S)-tetrahydrofolate aminomethyltransferase (ammonia-forming) (MNXR55428_i), EC 2.1.2.10
   H2O + (6R)-5,10-methenyltetrahydrofolate <-> H(+) + 5-Formyltetrahydrofolate  (intracellular)
   Genes: Hore_23440
   KEGG R02300

23. 5-Formiminotetrahydrofolate ammonia-lyase (cyclizing) (MNXR2315_i), EC 4.3.1.4
   2 H(+) + 5-formimidoyltetrahydrofolate(2-) <-> NH4(+) + (6R)-5,10-methenyltetrahydrofolate  (intracellular)
   KEGG R02302

Genes: Hore_22100, Hore_00600, Hore_22090, MetaCyc_GHB1_2286_MONOMER, MetaCyc_GHB1_2285_MONOMER, Hore_00980, MetaCyc_GHB1_119_MONOMER, Hore_16130, Hore_23440, MetaCyc_GHB1_1677_MONOMER, Hore_15360, Hore_19590, MetaCyc_GHB1_1594_MONOMER, Hore_06480, MetaCyc_GHB1_684_MONOMER, Hore_12040, Hore_09900, MetaCyc_GHB1_77_MONOMER, MetaCyc_GHB1_1802_MONOMER, MetaCyc_GHB1_2024_MONOMER